glycolysis I (from glucose 6-phosphate) in an organism or community that the file does not name
Subsystem of Cecum.out.p_ctg.gfa.seq.fa.len.linear.fa.bin.762 (ParkinsonLab/ChickenGIT_modeling), a genome-scale metabolic model of an organism or community that the file does not name. It holds 43 reactions and 10 genes.

reaction | equation | compartment | EC | gene rule | PMID
2-phospho-D-glycerate hydro-lyase (phosphoenolpyruvate-forming) | 2-Phospho-D-glycerate <=> H2O + Phosphoenolpyruvate | cytosol | 4.2.1.11 | sequence_1_787367_788476 | -
ATP:pyruvate 2-O-phosphotransferase | H+ + ADP + Phosphoenolpyruvate => ATP + Pyruvate | cytosol | 2.7.1.40 | sequence_1_796654_798018 | -
ATP:pyruvate,water phosphotransferase | H2O + ATP + Pyruvate => Phosphate + 3 H+ + AMP + Phosphoenolpyruvate | cytosol | 2.7.9.2 | - | -
GTP:pyruvate 2-O-phosphotransferase | H+ + Phosphoenolpyruvate + GDP => Pyruvate + GTP | cytosol | 2.7.1.40 | sequence_1_796654_798018 | -
CTP:pyruvate 2-O-phosphotransferase | H+ + Phosphoenolpyruvate + CDP => Pyruvate + CTP | cytosol | 2.7.1.40 | sequence_1_796654_798018 | -
CTP:D-fructose-6-phosphate 1-phosphotransferase | CTP + D-fructose-6-phosphate => H+ + CDP + D-fructose-1,6-bisphosphate | cytosol | 2.7.1.11 | sequence_2_866174_867319 | -
D-Fructose-1,6-bisphosphate 1-phosphohydrolase | H2O + D-fructose-1,6-bisphosphate => Phosphate + D-fructose-6-phosphate | cytosol | 3.1.3.11 | sequence_1_520864_522762 | -
ATP:D-fructose-6-phosphate 1-phosphotransferase | ATP + D-fructose-6-phosphate => H+ + ADP + D-fructose-1,6-bisphosphate | cytosol | 2.7.1.11 | sequence_2_866174_867319 | -
D-fructose-1,6-bisphosphate D-glyceraldehyde-3-phosphate-lyase (glycerone-phosphate-forming) | D-fructose-1,6-bisphosphate <=> Glycerone-phosphate + Glyceraldehyde3-phosphate | cytosol | 4.1.2.13, 4.1.2.7 | sequence_2_834932_835858 | -
D-glyceraldehyde-3-phosphate aldose-ketose-isomerase | Glyceraldehyde3-phosphate <=> Glycerone-phosphate | cytosol | 5.3.1.1 | sequence_1_736442_737182 | -
Sedoheptulose 1,7-bisphosphate D-glyceraldehyde-3-phosphate-lyase | Sedoheptulose 1,7-bisphosphate <=> Glycerone-phosphate + D-Erythrose4-phosphate | cytosol | 4.1.2.13, 4.1.2.7 | sequence_2_834932_835858 | -
D-Fructose 1-phosphate D-glyceraldehyde-3-phosphate-lyase | D-fructose-1-phosphate <=> Glycerone-phosphate + D-Glyceraldehyde | cytosol | 4.1.2.13, 4.1.2.7 | sequence_2_834932_835858 | -
beta-D-fructose-1,6-bisphosphate D-glyceraldehyde-3-phosphate-lyase (glycerone-phosphate-forming) | 1,6-di-O-phosphonato-beta-D-fructofuranose <=> Glycerone-phosphate + Glyceraldehyde3-phosphate | cytosol | 4.1.2.13, 4.1.2.7 | sequence_2_834932_835858 | -
D-Glyceraldehyde-3-phosphate:NAD+ oxidoreductase(phosphorylating) | Phosphate + NAD + Glyceraldehyde3-phosphate <=> H+ + NADH + 1,3-Bisphospho-D-glycerate | cytosol | 1.2.1.12 | sequence_1_734064_735074 | -
ATP:3-phospho-D-glycerate 1-phosphotransferase | ATP + 3-Phosphoglycerate <=> ADP + 1,3-Bisphospho-D-glycerate | cytosol | 2.7.2.3 | sequence_1_735224_736405 | -
UTP:D-fructose-6-phosphate 1-phosphotransferase | UTP + D-fructose-6-phosphate => H+ + UDP + D-fructose-1,6-bisphosphate | cytosol | 2.7.1.11 | sequence_2_866174_867319 | -
ITP:D-fructose-6-phosphate 1-phosphotransferase | ITP + D-fructose-6-phosphate => H+ + IDP + D-fructose-1,6-bisphosphate | cytosol | 2.7.1.11 | sequence_2_866174_867319 | -
ITP:pyruvate 2-O-phosphotransferase | H+ + Phosphoenolpyruvate + IDP => Pyruvate + ITP | cytosol | 2.7.1.40 | sequence_1_796654_798018 | -
ITP:Sedoheptulose 7-phosphate 1-phosphotransferase | ITP + Sedoheptulose7-phosphate => H+ + IDP + Sedoheptulose 1,7-bisphosphate | cytosol | 2.7.1.11 | sequence_2_866174_867319 | -
ITP:D-Tagatose 6-phosphate 1-phosphotransferase | ITP + D-Tagatose 6-phosphate => H+ + IDP + D-Tagatose 1,6-biphosphate | cytosol | 2.7.1.11 | sequence_2_866174_867319 | -
ITP:D-fructose-6-phosphate 1-phosphotransferase | ITP + 6-O-phosphonato-beta-D-fructofuranose => H+ + IDP + 1,6-di-O-phosphonato-beta-D-fructofuranose | cytosol | 2.7.1.11 | sequence_2_866174_867319 | -
beta-D-Fructose 1,6-bisphosphate 1-phosphohydrolase | H2O + 1,6-di-O-phosphonato-beta-D-fructofuranose => Phosphate + 6-O-phosphonato-beta-D-fructofuranose | cytosol | 3.1.3.11 | sequence_1_520864_522762 | -
CTP:D-fructose-6-phosphate 1-phosphotransferase | CTP + 6-O-phosphonato-beta-D-fructofuranose => H+ + CDP + 1,6-di-O-phosphonato-beta-D-fructofuranose | cytosol | 2.7.1.11 | sequence_2_866174_867319 | -
Fructose-bisphosphatase | H2O + 1,6-di-O-phosphonato-beta-D-fructofuranose => Phosphate + D-fructose-6-phosphate | cytosol | 3.1.3.11 | sequence_1_520864_522762 | -
D-glucose-6-phosphate aldose-ketose-isomerase | D-glucose-6-phosphate <=> D-fructose-6-phosphate | cytosol | 5.3.1.9 | sequence_2_730344_731642 | -
beta-D-Glucose 6-phosphate ketol-isomerase | beta-D-Glucose 6-phosphate <=> D-fructose-6-phosphate | cytosol | 5.3.1.9 | sequence_2_730344_731642 | -
UTP:D-fructose-6-phosphate 1-phosphotransferase | UTP + 6-O-phosphonato-beta-D-fructofuranose => H+ + UDP + 1,6-di-O-phosphonato-beta-D-fructofuranose | cytosol | 2.7.1.11 | sequence_2_866174_867319 | -
alpha-D-Glucose 6-phosphate ketol-isomerase | 6-O-phosphonato-alpha-D-glucopyranose <=> 6-O-phosphonato-beta-D-fructofuranose | cytosol | 5.3.1.9 | sequence_2_730344_731642 | -
ATP:D-fructose-6-phosphate 1-phosphotransferase | ATP + 6-O-phosphonato-beta-D-fructofuranose => H+ + ADP + 1,6-di-O-phosphonato-beta-D-fructofuranose | cytosol | 2.7.1.11 | sequence_2_866174_867319 | -
CTP:Sedoheptulose 7-phosphate 1-phosphotransferase | CTP + Sedoheptulose7-phosphate => H+ + CDP + Sedoheptulose 1,7-bisphosphate | cytosol | 2.7.1.11 | sequence_2_866174_867319 | -
CTP:D-Tagatose 6-phosphate 1-phosphotransferase | CTP + D-Tagatose 6-phosphate => H+ + CDP + D-Tagatose 1,6-biphosphate | cytosol | 2.7.1.11 | sequence_2_866174_867319 | -
UTP:pyruvate 2-O-phosphotransferase | H+ + UDP + Phosphoenolpyruvate => Pyruvate + UTP | cytosol | 2.7.1.40 | sequence_1_796654_798018 | -
UTP:Sedoheptulose 7-phosphate 1-phosphotransferase | UTP + Sedoheptulose7-phosphate => H+ + UDP + Sedoheptulose 1,7-bisphosphate | cytosol | 2.7.1.11 | sequence_2_866174_867319 | -
UTP:D-Tagatose 6-phosphate 1-phosphotransferase | UTP + D-Tagatose 6-phosphate => H+ + UDP + D-Tagatose 1,6-biphosphate | cytosol | 2.7.1.11 | sequence_2_866174_867319 | -
dATP:pyruvate 2-O-phosphotransferase | H+ + Phosphoenolpyruvate + dADP => Pyruvate + dATP | cytosol | 2.7.1.40 | sequence_1_796654_798018 | -
dGTP:pyruvate 2-O-phosphotransferase | H+ + Phosphoenolpyruvate + dGDP => Pyruvate + dGTP | cytosol | 2.7.1.40 | sequence_1_796654_798018 | -
NTP:pyruvate O2-phosphotransferase | H+ + Phosphoenolpyruvate + NDP => Pyruvate + NTP | cytosol | 2.7.1.40 | sequence_1_796654_798018 | -
2,3-bisphospho-D-glycerate 2-phosphohydrolase | H2O + DPG => Phosphate + 2 H+ + 3-Phosphoglycerate | cytosol | 5.4.2.11, 3.1.3.13 | - | -
2-Phospho-D-glycerate 2,3-phosphomutase | 2-Phospho-D-glycerate <=> 3-Phosphoglycerate | cytosol | 5.4.2.12 | sequence_1_737284_738810 | -
ATP:Sedoheptulose 7-phosphate 1-phosphotransferase | ATP + Sedoheptulose7-phosphate => H+ + ADP + Sedoheptulose 1,7-bisphosphate | cytosol | 2.7.1.11 | sequence_2_866174_867319 | -
alpha-D-Glucose 6-phosphate ketol-isomerase | D-glucose-6-phosphate <=> beta-D-Glucose 6-phosphate | cytosol | 5.3.1.9 | sequence_2_730344_731642 | -
ATP:D-tagatose-6-phosphate 1-phosphotransferase | ATP + D-Tagatose 6-phosphate => H+ + ADP + D-Tagatose 1,6-biphosphate | cytosol | 2.7.1.11 | sequence_2_866174_867319 | -
3-Phospho-D-erythronate hydro-lyase | 3-Phospho-D-erythronate <=> H2O + Phosphoenol-4-deoxy-3-tetrulosonate | cytosol | 4.2.1.11 | sequence_1_787367_788476 | -

Genes: sequence_1_796654_798018, sequence_1_787367_788476, sequence_2_866174_867319, sequence_1_520864_522762, sequence_2_730344_731642, sequence_1_736442_737182, sequence_1_734064_735074, sequence_2_834932_835858, sequence_1_735224_736405, sequence_1_737284_738810